# O-Antigen nucleotide sugar biosynthesis - Mucilaginibacter sp. 21P
KEGG pathway mug00541
Organism: Mucilaginibacter sp. 21P (Prokaryotes > Bacteria > Bacteroidota > Mucilaginibacter)
The steps and any description are KEGG's general ones. This genome's genes are matched to them by orthology.
Only part of this genome's gene assignments is listed here.
Class: Metabolism > Glycan biosynthesis and metabolism

CMP-KDO biosynthesis, ribulose-5P => CMP-KDO (module M00063, complete in this genome):
Step 1: D-Ribulose 5-phosphate <=> D-Arabinose 5-phosphate. Reaction R01530.
Step 2: D-Arabinose 5-phosphate => 3-Deoxy-D-manno-octulosonate 8-phosphate. 3-Deoxy-D-manno-octulosonate 8-phosphate + Orthophosphate <=> Phosphoenolpyruvate + D-Arabinose 5-phosphate + H2O (R03254, EC 2.5.1.55). Catalysed by 2-dehydro-3-deoxyphosphooctonate aldolase (KDO 8-P synthase): kdsA (INP83_08115).
Step 3: 3-Deoxy-D-manno-octulosonate 8-phosphate => 3-Deoxy-D-manno-octulosonate. Reaction R03350.
Step 4: 3-Deoxy-D-manno-octulosonate => CMP-3-deoxy-D-manno-octulosonate. CTP + 3-Deoxy-D-manno-octulosonate <=> Diphosphate + CMP-3-deoxy-D-manno-octulosonate (R03351, EC 2.7.7.38). Catalysed by 3-deoxy-manno-octulosonate cytidylyltransferase (CMP-KDO synthetase): kdsB (INP83_08110).

ADP-LDmanHep biosynthesis, sedoheptulose-7P => ADP-LDmanHep (module M00064, partly present):
Step 1: Sedoheptulose 7-phosphate <=> D-glycero-beta-D-manno-Heptose 7-phosphate (R05645, EC 5.3.1.28). Catalysed by D-sedoheptulose 7-phosphate isomerase: gmhA (INP83_09855).
Step 2: D-glycero-beta-D-manno-Heptose 7-phosphate => D-glycero-beta-D-manno-Heptose 1,7-bisphosphate. Reaction R05646.
Step 3: D-glycero-beta-D-manno-Heptose 1,7-bisphosphate => D-glycero-beta-D-manno-Heptose 1-phosphate. D-glycero-beta-D-manno-Heptose 1,7-bisphosphate + H2O <=> D-glycero-beta-D-manno-Heptose 1-phosphate + Orthophosphate (R05647, EC 3.1.3.82). Catalysed by D-glycero-D-manno-heptose 1,7-bisphosphate phosphatase: INP83_10265.
Step 4: D-glycero-beta-D-manno-Heptose 1-phosphate => ADP-D-glycero-beta-D-manno-heptose. ATP + D-glycero-beta-D-manno-Heptose 1-phosphate <=> Diphosphate + ADP-D-glycero-beta-D-manno-heptose (R05644, EC 2.7.7.70). Catalysed by D-glycero-beta-D-manno-heptose 1-phosphate adenylyltransferase: rfaE2 (INP83_09850).
Step 5: ADP-D-glycero-beta-D-manno-heptose => ADP-L-glycero-beta-D-manno-heptose. Reaction R05176.

GDP-DDmanHep biosynthesis, sedoheptulose-7P => GDP-DDmanHep (module M01028, partly present):
Step 1: Sedoheptulose 7-phosphate <=> D-glycero-alpha-D-manno-Heptose 7-phosphate (R09769, EC 5.3.1.28). Catalysed by D-sedoheptulose 7-phosphate isomerase: gmhA.
Step 2: D-glycero-alpha-D-manno-Heptose 7-phosphate => D-glycero-alpha-D-manno-Heptose 1,7-bisphosphate. Reaction R09770.
Step 3: D-glycero-alpha-D-manno-Heptose 1,7-bisphosphate => D-glycero-alpha-D-manno-Heptose 1-phosphate. D-glycero-alpha-D-manno-Heptose 1,7-bisphosphate + H2O <=> D-glycero-alpha-D-manno-Heptose 1-phosphate + Orthophosphate (R09771, EC 3.1.3.83). Catalysed by D-glycero-D-manno-heptose 1,7-bisphosphate phosphatase: INP83_10265.
Step 4: D-glycero-alpha-D-manno-Heptose 1-phosphate => GDP-D-glycero-alpha-D-manno-heptose. Reaction R09772.

Further reactions:
D-Glucose 1-phosphate <=> CDP-glucose. CTP + D-Glucose 1-phosphate <=> Diphosphate + CDP-glucose (R00956, EC 2.7.7.33). Catalysed by glucose-1-phosphate cytidylyltransferase: rfbF (INP83_17425).
UDP-2-acetamido-2,6-dideoxy-beta-L-talose <=> UDP-N-acetyl-beta-L-fucosamine (R10676, EC 5.1.3.28). Catalysed by UDP-N-acetyl-L-fucosamine synthase: wecB (INP83_08035).
GDP-mannose => GDP-4-dehydro-6-deoxy-D-mannose. GDP-mannose <=> GDP-4-dehydro-6-deoxy-D-mannose + H2O (R00888, EC 4.2.1.47). Catalysed by GDPmannose 4,6-dehydratase: gmd (INP83_06045), gmd (INP83_08080).

Modules complete in this genome:
CMP-KDO biosynthesis, ribulose-5P => CMP-KDO (M00063)
